iLB1025 (pwendering/respiration_modelling): Anaplerotic Reactions
Organism: an organism or community that the file does not name
5 reactions and 5 genes.
The model file names no subsystems; reactions are grouped by the subsystem or pathway that their identifiers have in BiGG, VMH, KEGG or MetaCyc, so a group may be only a fragment of its pathway.

- L-Malate + NAD+ => CO2 + NADH + Pyruvate in the mitochondrion. Malate:NAD+ oxidoreductase (decarboxylating) (EC 1.1.1.38, 1.1.1.39), encoded by 301347.
- Acetyl-CoA + Glyoxylate + H2O => CoA + H+ + L-Malate in the peroxisome. malate synthase, glyoxysomal (EC 2.3.3.9), encoded by 311995.
- L-Malate + NADP+ => CO2 + NADPH + Pyruvate in the mitochondrion. Malate:NADP oxidoreductase (decarboxylating) (EC 1.1.1.40), encoded by 308042.
- H2O + Diphosphate => H+ + 2 Phosphate in the peroxisome. Inorganic diphosphatase (EC 3.6.1.1), encoded by 306031.
- H2O + Triphosphate => H+ + Phosphate + Diphosphate in the cytoplasm. Inorganic triphosphatase (EC 3.6.1.25), encoded by 309799.